Amino sugar and nucleotide sugar metabolism in Lactiplantibacillus plantarum
Subsystem of Lactobacillus plantarum strain RI-189 (Tjmoutinho/Lactobacillus), a genome-scale metabolic model of Lactiplantibacillus plantarum. It holds 14 reactions and 15 genes.
The model file names no subsystems; reactions are grouped by the subsystem or pathway that their identifiers have in BiGG, VMH, KEGG or MetaCyc, so a group may be only a fragment of its pathway.

reaction | equation | compartment | EC | gene rule | PMID
rxn02975_c: CDP-3,6-dideoxy-D-glucose 2-epimerase | CDPparatose ⇌ CDPtyvelose | cytosol | 5.1.3.10 | 1590_._362_._peg_._1270 | -
rxn01484_c: N-Acetyl-D-glucosamine-6-phosphate amidohydrolase | H2O + N-Acetyl-D-glucosamine 6-phosphate ⇌ Acetate + D-Glucosamine phosphate | cytosol | 3.5.1.25 | 1590_._362_._peg_._765 | -
rxn00552_c: D-glucosamine-6-phosphate aminohydrolase (ketol isomerizing) | H2O + D-Glucosamine phosphate → NH3 + D-fructose-6-phosphate | cytosol | 3.5.99.6 | 1590_._362_._peg_._307 | -
rxn01485_c: D-Glucosamine 1-phosphate 1,6-phosphomutase | D-Glucosamine1-phosphate ⇌ D-Glucosamine phosphate | cytosol | 5.4.2.10 | 1590_._362_._peg_._425 | -
rxn01506_c: N-Acetyl-D-glucosamine 6-phosphate 2-epimerase | N-Acetyl-D-glucosamine 6-phosphate ⇌ N-Acetylmannosamine 6-phosphate | cytosol | 5.1.3.9 | 1590_._362_._peg_._1301 | -
rxn01951_c: ATP:N-acyl-D-mannosamine 6-phosphotransferase | ATP + N-Acetyl-D-mannosamine ⇌ ADP + H+ + N-Acetylmannosamine 6-phosphate | cytosol | 2.7.1.60 | 1590_._362_._peg_._1607 | -
rxn02285_c: UDP-N-acetylmuramate:NADP+ oxidoreductase | NADP + UDP-MurNAc ⇌ NADPH + H+ + UDP-N-acetylglucosamine enolpyruvate | cytosol | 1.1.1.158, 1.3.1.98 | 1590_._362_._peg_._431 | -
rxn00461_c: Phosphoenolpyruvate:UDP-N-acetyl-D-glucosamine 1-carboxyvinyl-transferase | UDP-N-acetylglucosamine + Phosphoenolpyruvate ⇌ Phosphate + UDP-N-acetylglucosamine enolpyruvate | cytosol | 2.5.1.7 | 1590_._362_._peg_._1116 or 1590_._362_._peg_._2852 | -
rxn03638_c: Acetyl-CoA:D-glucosamine-1-phosphate N-acetyltransferase | Acetyl-CoA + D-Glucosamine1-phosphate → CoA + H+ + N-Acetyl-D-glucosamine1-phosphate | cytosol | 2.3.1.157 | 1590_._362_._peg_._2834 and 1590_._362_._peg_._2834 | -
rxn00293_c: UTP:N-acetyl-alpha-D-glucosamine-1-phosphate uridylyltransferase | UTP + N-Acetyl-D-glucosamine1-phosphate ⇌ PPi + UDP-N-acetylglucosamine | cytosol | 2.7.7.23 | (1590_._362_._peg_._2834 and 1590_._362_._peg_._2834) or 1590_._362_._peg_._84 | -
rxn00292_c: UDP-N-acetyl-D-glucosamine 2-epimerase | H2O + UDP-N-acetylglucosamine → UDP + N-Acetyl-D-mannosamine | cytosol | 3.2.1.183, 5.1.3.14 | 1590_._362_._peg_._1270 | -
rxn00295_c: UDP-N-acetyl-D-glucosamine 4-epimerase | UDP-N-acetylglucosamine ⇌ UDP-N-acetyl-D-galactosamine | cytosol | 5.1.3.2, 5.1.3.7 | 1590_._362_._peg_._1375 or 1590_._362_._peg_._2139 or 1590_._362_._peg_._835 | -
rxn00297_c: UDP-N-acetyl-D-glucosamine 2-epimerase | UDP-N-acetylglucosamine ⇌ UDP-N-acetyl-D-mannosamine | cytosol | 5.1.3.14 | 1590_._362_._peg_._1270 | -
rxn01455_c: ATP:D-galacturonate 1-phosphotransferase | ATP + D-Galacturonate ⇌ ADP + H+ + D-Galacturonate 1-phosphate | cytosol | 2.7.1.44 | 1590_._362_._peg_._2890 | -